Generated by homology with MetaCyc database (JunGeng/Microbiota-D3): L-lysine biosynthesis VI
Organism: Akkermansia muciniphila
7 reactions and 7 genes.

reaction | equation | compartment | EC | gene rule | PMID
4-hydroxy-tetrahydrodipicolinate synthase | L-aspartate 4-semialdehyde + pyruvate → (2S,4S)-4-hydroxy-2,3,4,5-tetrahydrodipicolinate + H+ + H2O | system | 4.3.3.7 | WP_012419316.1 | 20503968
4-hydroxy-tetrahydrodipicolinate reductase | (2S,4S)-4-hydroxy-2,3,4,5-tetrahydrodipicolinate + NADH-P-OR-NOP + H+ → (S)-2,3,4,5-tetrahydrodipicolinate + NAD(P)+ + H2O | system | 1.17.1.8 | dapB [WP_012419315.1] | 4378965
L,L-diaminopimelate aminotransferase | 2-oxoglutarate + L,L-diaminopimelate ⇌ (S)-2,3,4,5-tetrahydrodipicolinate + L-glutamate + H+ + H2O | system | 2.6.1.83 | WP_031930826.1 | -
diaminopimelate epimerase | L,L-diaminopimelate ⇌ meso-diaminopimelate | system | 5.1.1.7 | WP_123038947.1 | -
diaminopimelate decarboxylase | meso-diaminopimelate + H+ → CO2 + L-lysine | system | 4.1.1.20 | WP_012419772.1 | -
aspartate kinase;aspartokinase | ATP + L-aspartate → ADP + L-aspartyl-4-phosphate | system | 2.7.2.4 | GOZ73_RS10845 [WP_012420992.1] | -
aspartate semialdehyde dehydrogenase;aspartate-beta-semialdehyde dehydrogenase;aspartate-semialdehyde dehydrogenase | L-aspartate 4-semialdehyde + NADP+ + phosphate ⇌ L-aspartyl-4-phosphate + NADPH + H+ | system | 1.2.1.11 | WP_012420305.1 | -